Model Exported from COBRA Toolbox (emilpaulitz/PCM): Inositol phosphate metabolism
Organism: an organism or community that the file does not name
5 reactions and 3 genes.

- Glyceraldehyde 3-phosphate <-> Dihydroxyacetone phosphate in the chloroplast. D-glyceraldehyde-3-phosphate aldose-ketose-isomerase (EC 5.3.1.1), encoded by LOC109851488.
- H2O, water + Inositol 1-phosphate -> Orthophosphate + 2 H+, proton + myo-Inositol in the chloroplast. 1D-myo-inositol 1-phosphate phosphohydrolase (EC 3.1.3.25), encoded by LOC109820163 or LOC109844836. Imported from aragem model, gpr from Uniprot
- Adenosine 5-triphosphate + H+, proton + myo-Inositol -> Adenosine 5-diphosphate + 1D-myo-Inositol 3-phosphate in the chloroplast. ATP:1D-myo-inositol 3-phosphotransferase; (EC 2.7.1.64), encoded by unknown gene. Evidence and GPR from Uniprot or BRENDA
- H2O, water + 1D-myo-Inositol 3-phosphate -> Orthophosphate + 2 H+, proton + myo-Inositol in the chloroplast. 1D-myo-inositol 3-phosphate phosphohydrolase (EC 3.1.3.25), encoded by LOC109820163 or LOC109844836. Imported from aragem model, gpr from Uniprot
- H2O, water + myo-Inositol 4-phosphate -> Orthophosphate + 2 H+, proton + myo-Inositol in the chloroplast. 1D-myo-inositol 4-phosphate phosphohydrolase (EC 3.1.3.25), encoded by LOC109820163 or LOC109844836. Imported from aragem model, gpr from Uniprot

Genes: LOC109851488, LOC109820163, LOC109844836